A KEGG organism pathway
Organism: Staphylococcus aureus M1 (MRSA) (Prokaryotes > Bacteria > Bacilli > Staphylococcus)
Projected from a reference pathway through KEGG orthologs, so not all of it need apply to this organism.

[Genes]
* Small Subunit Ribosomal RNA (BN843_r18970): ssuRNA; SSU ribosomal RNA [K01977]
* Small Subunit Ribosomal RNA (BN843_r20970): ssuRNA; SSU ribosomal RNA [K01977]
* Large Subunit Ribosomal RNA (BN843_r20960): lsuRNA; LSU ribosomal RNA [K01980]
* BN843_r20950: 5S RNA [K01985]
* BN843_r5020: 5S RNA [K01985]
* BN843_14110: SSU ribosomal protein S1p [K02945]
* BN843_11640: SSU ribosomal protein S2p (SAe) [K02967]
* BN843_22820: SSU ribosomal protein S3p (S3e) [K02982]
* BN843_17230: SSU ribosomal protein S4p (S9e) [K02986]
* BN843_22710: SSU ribosomal protein S5p (S2e) [K02988]
* BN843_3710: SSU ribosomal protein S6p [K02990]
* BN843_5390: SSU ribosomal protein S7p (S5e) [K02992]
* BN843_22740: SSU ribosomal protein S8p (S15Ae) [K02994]
* BN843_22550: SSU ribosomal protein S9p (S16e) [K02996]
* BN843_22890: SSU ribosomal protein S10p (S20e) [K02946]
* BN843_22630: SSU ribosomal protein S11p (S14e) [K02948]
* BN843_5380: SSU ribosomal protein S12p (S23e) [K02950]
* BN843_22640: SSU ribosomal protein S13p (S18e) [K02952]
* BN843_12520: SSU ribosomal protein S14p (S29e) @ SSU ribosomal protein S14p (S29e), zinc-independent [K02954]
* BN843_22750: SSU ribosomal protein S14p (S29e) @ SSU ribosomal protein S14p (S29e), zinc-dependent [K02954]
* BN843_11810: SSU ribosomal protein S15p (S13e) [K02956]
* BN843_11460: SSU ribosomal protein S16p [K02959]
* BN843_22790: SSU ribosomal protein S17p (S11e) [K02961]
* BN843_3730: SSU ribosomal protein S18p @ SSU ribosomal protein S18p, zinc-independent [K02963]
* BN843_22840: SSU ribosomal protein S19p (S15e) [K02965]
* BN843_15890: SSU ribosomal protein S20p [K02968]
* BN843_15790: SSU ribosomal protein S21p [K02970]
* BN843_5310: LSU ribosomal protein L1p (L10Ae) [K02863]
* BN843_22850: LSU ribosomal protein L2p (L8e) [K02886]
* BN843_22880: LSU ribosomal protein L3p (L3e) [K02906]
* BN843_22870: LSU ribosomal protein L4p (L1e) [K02926]
* BN843_22760: LSU ribosomal protein L5p (L11e) [K02931]
* BN843_22730: LSU ribosomal protein L6p (L9e) [K02933]
* BN843_5370: Firmicutes ribosomal L7Ae family protein [K07590]
* BN843_130: LSU ribosomal protein L9p [K02939]
* BN843_5320: LSU ribosomal protein L10p (P0) [K02864]
* BN843_5300: LSU ribosomal protein L11p (L12e) [K02867]
* BN843_5330: LSU ribosomal protein L7/L12 (P1/P2) [K02935]
* BN843_22560: LSU ribosomal protein L13p (L13Ae) [K02871]
* BN843_22780: LSU ribosomal protein L14p (L23e) [K02874]
* BN843_22690: LSU ribosomal protein L15p (L27Ae) [K02876]
* BN843_22810: LSU ribosomal protein L16p (L10e) [K02878]
* BN843_22610: LSU ribosomal protein L17p [K02879]
* BN843_22720: LSU ribosomal protein L18p (L5e) [K02881]
* BN843_11490: LSU ribosomal protein L19p [K02884]
* BN843_16790: LSU ribosomal protein L20p [K02887]
* BN843_16480: LSU ribosomal protein L21p [K02888]
* BN843_22830: LSU ribosomal protein L22p (L17e) [K02890]
* BN843_22860: LSU ribosomal protein L23p (L23Ae) [K02892]
* BN843_22770: LSU ribosomal protein L24p (L26e) [K02895]
* BN843_4850: LSU ribosomal protein L25p [K02897]
* BN843_16460: LSU ribosomal protein L27p [K02899]
* BN843_11320: LSU ribosomal protein L28p [K02902]
* BN843_22800: LSU ribosomal protein L29p (L35e) [K02904]
* BN843_22700: LSU ribosomal protein L30p (L7e) [K02907]
* BN843_21570: LSU ribosomal protein L31p @ LSU ribosomal protein L31p, zinc-independent [K02909]
* BN843_10320: LSU ribosomal protein L32p [K02911]
* BN843_12510: LSU ribosomal protein L33p @ LSU ribosomal protein L33p, zinc-dependent [K02913]
* BN843_15550: LSU ribosomal protein L33p @ LSU ribosomal protein L33p, zinc-dependent [K02913]
* BN843_27560: LSU ribosomal protein L34p [K02914]
* BN843_16800: LSU ribosomal protein L35p [K02916]
* BN843_22650: LSU ribosomal protein L36p [K02919]

Name of this pathway: Ribosome - Staphylococcus aureus M1 (MRSA)
KEGG pathway saum03010
Class: Genetic Information Processing > Translation
